One subsystem of Path2Models BMID000000142766, a genome-scale metabolic model of Pseudomonas fluorescens A506: 7 reactions and 9 genes.
The model assigns no subsystems; reactions are grouped by the KEGG pathway of their KEGG reaction, so a group may be only a fragment of its pathway. Arrows are two-way because the pipeline did not curate directions.

reaction | equation | compartment | EC | gene rule | PMID
4-Maleylacetoacetate cis-trans-isomerase | 4-maleylacetoacetate <=> 4-fumarylacetoacetate(2-) | intracellular | 5.2.1.2 | PflA506_1006 | -
4-fumarylacetoacetate fumarylhydrolase | H2O + 4-fumarylacetoacetate(2-) <=> H(+) + acetoacetate + fumarate(2-) | intracellular | 3.7.1.2 | PflA506_1005 | -
Homogentisate:oxygen 1,2-oxidoreductase (decyclizing) | H(+) + 4-maleylacetoacetate <=> homogentisate + dioxygen | intracellular | 1.13.11.5 | PflA506_1004 | -
Phenylacetaldehyde:NAD+ oxidoreductase | H2O + phenylacetaldehyde + NAD(+) <=> 2 H(+) + NADH(2-) + phenylacetate | intracellular | 1.2.1.39, 1.2.1.5 | PflA506_3415 | -
2-phenylacetamide amidohydrolase | H(+) + H2O + 2-phenylacetamide <=> H(+) + NH4(+) + phenylacetate | intracellular | 3.5.1.4 | PflA506_1354 or PflA506_2896 or PflA506_4094 | -
R05551 | H2O + acrylamide <=> acrylate + NH4(+) | intracellular | 3.5.1.4, 3.5.1.49 | PflA506_1354 or PflA506_2896 or PflA506_4094 | -
R05509 | acetate + acryloyl-CoA(4-) <=> acrylate + acetyl-CoA(4-) | intracellular | 2.8.3.12 | PflA506_1320 or PflA506_1321 | -

Subsystem: Styrene degradation